One subsystem of Gut microbiome atlas model msp_0668, a genome-scale metabolic model of Coprococcus sp. CAG:782 (metagenomic species pangenome msp_0668): 6 reactions.
The model file names no subsystems; reactions are grouped by the subsystem or pathway that their identifiers have in BiGG, VMH, KEGG or MetaCyc, so a group may be only a fragment of its pathway.

1. ATP:D-glucose 6-phosphotransferase, EC 2.7.1.1, 2.7.1.2
   ATP + D-Glucose -> ADP + D-glucose-6-phosphate  (cytosol)

2. myo-Inositol:NAD+ 2-oxidoreductase, EC 1.1.1.18
   NADH + H+ + 2-Inosose -> NAD + L-Inositol  (cytosol)

3. 1D-myo-Inositol 3-phosphate phosphahydrolase, EC 3.1.3.25
   H2O + Inositol 3-phosphate -> Phosphate + H+ + L-Inositol  (cytosol)

4. dTDPglucose 4,6-hydro-lyase, EC 4.2.1.46
   dTDPglucose -> H2O + dTDP-4-oxo-6-deoxy-D-glucose  (cytosol)

5. dTDP-4-dehydro-6-deoxy-D-glucose 3,5-epimerase, EC 5.1.3.13
   dTDP-4-oxo-6-deoxy-D-glucose <-> dTDP-4-oxo-L-rhamnose  (cytosol)

6. dTDP-6-deoxy-L-mannose:NADP+ 4-oxidoreductase, EC 1.1.1.133
   NADPH + H+ + dTDP-4-oxo-L-rhamnose -> NADP + dTDP-rhamnose  (cytosol)

Subsystem: Streptomycin biosynthesis